One subsystem of 698957.3 (emmamglass/bacterialvaginosis_interactions), a genome-scale metabolic model of Gardnerella vaginalis 1500E: 10 reactions and 12 genes.
The model file names no subsystems; reactions are grouped by the subsystem or pathway that their identifiers have in BiGG, VMH, KEGG or MetaCyc, so a group may be only a fragment of its pathway.
Identifiers like pth:PTH_0951 are KEGG genes, often of other species, which seem to stand in for this genome's matching genes.

1. S-Adenosyl-L-Methionine:Cobalt-Precorrin-5B (C1)-Methyltransferase, EC 2.1.1.195
   S-Adenosyl-L-methionine + Cobalt-precorrin 5B <=> S-Adenosyl-homocysteine + Cobalt-precorrin 6 + H+  (cytosol)
   Genes: pth:PTH_0951 or fpr:FP2_02770 or fpra:CG447_11805

2. S-adenosyl-L-methionine:precorrin-4 C11 methyltransferase, EC 2.1.1.133
   Precorrin 4 + S-Adenosyl-L-methionine <=> Precorrin 5 + S-Adenosyl-homocysteine + H+  (cytosol)
   Genes: metz:METMT2_0447

3. Precorrin-4 C11-Methyltransferase, EC 2.1.1.133
   Cobalt-precorrin 4 + S-Adenosyl-L-methionine <=> Cobalt-precorrin 5 + S-Adenosyl-homocysteine  (cytosol)
   Genes: metz:METMT2_0447

4. (S)-4-Amino-5-oxopentanoate 4,5-aminomutase, EC 5.4.3.8
   L-Glutamate1-semialdehyde <=> 5-Aminolevulinate  (cytosol)
   Genes: ckp:ckrop_1905

5. CobT, EC 2.4.2.21
   Dimethylbenzimidazole + Nicotinate ribonucleotide <=> H+ + Niacin + alpha-Ribazole 5'-phosphate  (cytosol)
   Genes: bpsa:BBU_1201

6. alpha-ribazole 5-phosphate phosphatase, EC 3.1.3.73
   alpha-Ribazole 5'-phosphate + H2O => alpha-Ribazole + Phosphate  (cytosol)
   Genes: cjk:jk0669

7. adenosylcobyric acid synthase (glutamine-hydrolysing), EC 6.3.5.10
   Adenosyl cobyrinate diamide + 4 H2O + 4 ATP + 4 L-Glutamine <=> Adenosylcobyric acid + 4 ADP + 4 Phosphate + 4 L-Glutamate + 4 H+  (cytosol)
   Genes: dor:Desor_2793

8. Magnesium-protoporphyrin IX chelatase, EC 6.6.1.1
   Mg + Protoporphyrin + H2O + ATP <=> Mg-protoporphyrin IX + ADP + Phosphate + 3 H+  (cytosol)
   Genes: mka:MK0192 or ssan:NX02_18490

9. Anaerobic Cobalt Chelatase, EC 4.99.1.3
   Co2+ + Sirohydrochlorin <=> Cobalt-precorrin 2 + 2 H+  (cytosol)
   Genes: kal:KALB_1452

10. Coproporphyrinogen-Iii:S-Adenosyl-L-Methionine Oxidoreductase(Decarboxylating), EC 1.3.98.3, 1.3.99.22
   CoproporphyrinogenIII + 2 S-Adenosyl-L-methionine <=> ProtoporphyrinogenIX + 2 5'-Deoxyadenosine + 2 CO2 + 2 L-Methionine  (cytosol)
   Genes: dfo:Dform_00671

Genes: pth:PTH_0951, fpr:FP2_02770, fpra:CG447_11805, cjk:jk0669, ckp:ckrop_1905, bpsa:BBU_1201, dor:Desor_2793, mka:MK0192, ssan:NX02_18490, kal:KALB_1452, metz:METMT2_0447, dfo:Dform_00671

Subsystem: Porphyrin and chlorophyll metabolism